Lreu_CF48_3A (Lactobacillus_reuteri_MM41A_GEM): Pentose phosphate pathway
Organism: Limosilactobacillus reuteri
8 reactions and 15 genes.
The model file names no subsystems; reactions are grouped by the subsystem or pathway that their identifiers have in BiGG, VMH, KEGG or MetaCyc, so a group may be only a fragment of its pathway.

- D-Glucose 6-phosphate + Nicotinamide adenine dinucleotide phosphate ⇌ 6-phospho-D-glucono-1,5-lactone + H+ + Nicotinamide adenine dinucleotide phosphate - reduced in the cytosol. Glucose 6-phosphate dehydrogenase (EC 1.1.1.363, 1.1.1.49), encoded by HMPREF0534_RS00400.
- 6-phospho-D-glucono-1,5-lactone + H2O → 6-Phospho-D-gluconate + H+ in the cytosol. 6-phosphogluconolactonase (EC 3.1.1.31), encoded by HMPREF0534_RS07265.
- 6-Phospho-D-gluconate + Nicotinamide adenine dinucleotide phosphate → CO2 + Nicotinamide adenine dinucleotide phosphate - reduced + D-Ribulose 5-phosphate in the cytosol. Phosphogluconate dehydrogenase (EC 1.1.1.351, 1.1.1.44), encoded by (LLMG_RS12405_missing or HMPREF0534_RS00395) or (HMPREF0534_RS00395 or lp_1251_missing).
- D-Ribulose 5-phosphate ⇌ D-Xylulose 5-phosphate in the cytosol. Ribulose 5-phosphate 3-epimerase (EC 5.1.3.1), encoded by LLMG_RS04875_missing or HMPREF0534_RS08560.
- Phosphate + D-Xylulose 5-phosphate ⇌ Acetyl phosphate + Glyceraldehyde 3-phosphate + H2O in the cytosol. phosphoketolase, encoded by HMPREF0534_RS00815 and lp_3551_missing.
- D-Erythrose 4-phosphate + D-Xylulose 5-phosphate ⇌ D-Fructose 6-phosphate + Glyceraldehyde 3-phosphate in the cytosol. Transketolase (EC 2.2.1.1), encoded by LLMG_RS04440_missing.
- Alpha-D-Ribose 5-phosphate ⇌ D-Ribulose 5-phosphate in the cytosol. Ribose-5-phosphate isomerase (EC 5.3.1.6), encoded by ((HMPREF0534_RS02820 or LLMG_RS04880_missing) or (HMPREF0534_RS02820 or b4090_missing)) or (lp_0354_missing or HMPREF0534_RS02820).
- D-Glucose 6-phosphate ⇌ Beta D glucose 6 phosphate in the cytosol. Glucose 6 phosphate isomerase (EC 5.1.3.15, 5.3.1.9), encoded by HMPREF0534_RS02195.